One subsystem of output_orthofinder_from_CFT073 (PaulineGHG/aucomana), a genome-scale metabolic model of an organism or community that the file does not name: 3 reactions and 4 genes.

1. Acetate kinase
   ATP + acetate ⇌ ADP + acetyl phosphate  (cytosol)
   Genes: (EC042_3407) or (EC042_2537)

2. Phosphate acetyltransferase
   phosphate + acetyl-CoA ⇌ acetyl phosphate + CoA  (cytosol)
   Genes: EC042_2538

3. Pyruvate dehydrogenase (cytochrome)
   pyruvate + CoA + NAD+ → acetyl-CoA + CO2 + NADH  (cytosol)
   Genes: EC042_0963

Genes: EC042_3407, EC042_2537, EC042_2538, EC042_0963

Subsystem: pyruvate fermentation to acetate II